A KEGG organism pathway
Organism: Lawsonia intracellularis PHE/MN1-00 (Prokaryotes > Bacteria > Thermodesulfobacteriota > Lawsonia)
Genes are placed on KEGG's reference pathway by orthology. The organism may not use every step.

Genes
  rpoB (LI0905): DNA-directed RNA polymerase, beta subunit/140 kD subunit [K03043; EC 2.7.7.6]
  rpoB (LI0904): DNA-directed RNA polymerase, beta subunit/140 kD subunit [K03046; EC 2.7.7.6]
  rpoA (LI0982): DNA-directed RNA polymerase, alpha subunit/40 kD subunit [K03040; EC 2.7.7.6]

The pathway described above: RNA polymerase - Lawsonia intracellularis PHE/MN1-00
KEGG pathway lip03020
Class: Genetic Information Processing > Transcription
